Pyruvate metabolism in Streptococcus mutans TCI 75
Subsystem of AGORA2 Streptococcus mutans TCI 75, a genome-scale metabolic model of Streptococcus mutans TCI 75, version 2.01. It holds 17 reactions and 29 genes.

- Acetate + ATP <-> Acetyl phosphate + ADP in the cytosol. acetate kinase (EC 2.7.2.1), encoded by I6L88_RS00060 or WP_002263147.1 or K5A_RS0108750 or K5A_RS0105840.
- Acetyl-CoA + phosphate <-> Acetyl phosphate + CoA in the cytosol. phosphotransacetylase (EC 2.3.1.8), encoded by K5A_RS0104700 or WP_002265025.1.
- (R)-Acetoin + NAD+ -> Diacetyl + H+ + NADH in the cytosol. acetoin dehydrogenase (EC 1.1.1.5), encoded by K5A_RS0105940.
- (R)-Acetoin <-> (S)-Acetoin in the cytosol. (R)-Acetoin racemase, encoded by WP_002270334.1 or K5A_RS0101550.
- D-Glyceraldehyde + H+ + NADH <-> Glycerol + NAD+ in the cytosol. alcohol dehydrogenase (glycerol) (EC 1.1.1.1), encoded by K5A_RS0108315 or K5A_RS0100605.
- L-lactate -> Acetaldehyde + Formate in the cytosol. S lactate acetaldehyde lyase formate forming, encoded by K5A_RS0105075.
- Acetaldehyde + CoA + NAD+ <-> Acetyl-CoA + H+ + NADH in the cytosol. acetaldehyde dehydrogenase (acetylating) (EC 1.2.1.10), encoded by K5A_RS0100605.
- Acetyl-CoA + Carboxybiotin-carboxyl-carrier protein -> Holocarboxylase (biotin covalent bound to Lys residue of apoC) + Malonyl-CoA in the cytosol. Acetyl-CoA:carbon-dioxide ligase (ADP-forming) (EC 6.4.1.2), encoded by K5A_RS0107750 and K5A_RS0107745.
- 2 Ferricytochrome c + L-lactate -> 2 Ferrocytochrome C + 2 H+ + Pyruvate in the cytosol. L-Lactate dehydrogenase, irreversible, encoded by WP_019321942.1 or K5A_RS0105035.
- 2-Oxobutanoate + H+ + Pyruvate -> (S)-2-Aceto-2-hydroxybutanoate + CO2 in the cytosol. 2-aceto-2-hydroxybutanoate synthase (EC 2.2.1.6), encoded by I6L88_RS07820 or WP_002267740.1.
- CoA + Pyruvate -> Acetyl-CoA + Formate in the cytosol. pyruvate formate lyase (EC 2.3.1.54), encoded by (K5A_RS0101775 or K5A_RS0102190) or (K5A_RS0107555 or K5A_RS0102180).
- L-lactate + Ubiquinone-8 -> Pyruvate + Ubiquinol-8 in the cytosol. L-Lactate dehydrogenase (ubiquinone) (EC 1.1.2.3), encoded by K5A_RS0105035 or WP_019321942.1.
- L-lactate + Menaquinone 8 -> Menaquinol 8 + Pyruvate in the cytosol. L-Lactate dehydrogenase (menaquinone) (EC 1.1.2.3), encoded by WP_019321942.1 or K5A_RS0105035.
- H+ + Oxaloacetate + phosphate <-> CO2 + H2O + Phosphoenolpyruvate in the cytosol. phosphoenolpyruvate carboxylase, reversible (EC 4.1.1.31), encoded by WP_002274006.1 or K5A_RS0103185.
- Acetate + Diphosphate -> Acetyl phosphate + phosphate in the cytosol. Pyrophosphate:acetate phosphotransferase, encoded by K5A_RS0101140 or WP_019321896.1.
- H2O + (R)-S-lactoylglutathionate(1-) -> Reduced glutathione + H+ + D-lactate in the cytosol. Hydroxyacylglutathione Hydrolase (EC 3.1.2.6), encoded by K5A_RS0105945.
- Reduced glutathione + methylglyoxal -> (R)-S-lactoylglutathionate(1-) in the cytosol. Lactoylglutathione Lyase (EC 4.4.1.5), encoded by K5A_RS0107135 or WP_002262786.1.